auto (LikeScience/finding-community-objective-functions): Glycolysis / Gluconeogenesis
Organism: an organism or community that the file does not name
19 reactions and 28 genes.
The model file names no subsystems; reactions are grouped by the subsystem or pathway that their identifiers have in BiGG, VMH, KEGG or MetaCyc, so a group may be only a fragment of its pathway.

1. 2-Phospho-D-glycerate hydro-lyase (ENO), EC 4.2.1.11
   2-Phospho-D-glycerate <-> H2O + Phosphoenolpyruvate  (cytosol)
   Genes: CAETHG_RS08495
   Note: GENE_LIST: CAETHG_RS08495;Gene Name: CAETHG_RS08495;Enzyme Name: 2-Phospho-D-glycerate hydro-lyase_c0;EC: Unknown

2. ATP:pyruvate O2-phosphotransferase (PYK), EC 2.7.1.40
   ADP + Phosphoenolpyruvate -> ATP + Pyruvate  (cytosol)
   Genes: CAETHG_2440 or CAETHG_RS12020
   Note: GENE_LIST: (CAETHG_2440) or (CAETHG_RS12020);Gene Name: (CAETHG_2440) or (CAETHG_RS12020);Enzyme Name: ATP:pyruvate O2-phosphotransferase;EC: Unknown

3. pyruvate:thiamin diphosphate acetaldehydetransferase (rxn00011), EC 1.2.4.1, 2.2.1.6, 4.1.1.1
   H+ + Pyruvate + TPP -> CO2 + 2-Hydroxyethyl-ThPP  (cytosol)
   Genes: (CAETHG_RS00590 or CAETHG_RS01930) and CAETHG_RS00595
   Note: GENE_LIST: ((CAETHG_RS00590) or (CAETHG_RS01930)) and (CAETHG_RS00595);Gene Name: ((CAETHG_RS00590) or (CAETHG_RS01930)) and (CAETHG_RS00595);Enzyme Name: pyruvate:thiamin diphosphate acetaldehydetransferase_c0;EC: Unknown

4. ATP:pyruvate,orthophosphate phosphotransferase (PPS), EC 2.7.9.2
   ATP + H+ + Phosphate + Pyruvate -> PPi + Phosphoenolpyruvate + AMP  (cytosol)
   Genes: CAETHG_RS14295
   Note: GENE_LIST: CAETHG_RS14295;Gene Name: CAETHG_RS14295;Enzyme Name: ATP:pyruvate,orthophosphate phosphotransferase_c0;EC: Unknown

5. alpha-D-Glucose 1-epimerase (rxn01171), EC 5.1.3.3
   D-Glucose <-> beta-D-Glucose  (cytosol)
   Genes: CAETHG_RS19300 or CAETHG_RS10960
   Note: GENE_LIST: (CAETHG_RS19300) or (CAETHG_RS10960);Gene Name: (CAETHG_RS19300) or (CAETHG_RS10960);Enzyme Name: alpha-D-Glucose 1-epimerase_c0;EC: Unknown

6. Ethanol:NAD+ oxidoreductase (rxn00543_c0), EC 1.1.1.1, 1.1.1.71
   Acetaldehyde + H+ + NADH <-> NAD + Ethanol  (cytosol)
   Genes: CAETHG_RS17700 or CAETHG_RS12040 or CAETHG_RS07215 or CAETHG_RS05150 or CAETHG_RS18400 or CAETHG_RS18395
   Note: GENE_LIST: (CAETHG_RS17700) or (CAETHG_RS12040) or (CAETHG_RS07215) or (CAETHG_RS05150) or (CAETHG_RS18400) or (CAETHG_RS18395);Gene Name: (CAETHG_RS17700) or (CAETHG_RS12040) or (CAETHG_RS07215) or (CAETHG_RS05150) or (CAETHG_RS18400) or (CAETHG_RS18395);Enzyme Name: Ethanol:NAD+ oxidoreductase_c0;EC: Unknown

7. 2-Phospho-D-glycerate 2,3-phosphomutase (PGM), EC 5.4.2.1, 5.4.2.11, 5.4.2.12
   2-Phospho-D-glycerate <-> 3-Phosphoglycerate  (cytosol)
   Genes: CAETHG_RS08500
   Note: GENE_LIST: CAETHG_RS08500;Gene Name: CAETHG_RS08500;Enzyme Name: 2-Phospho-D-glycerate 2,3-phosphomutase_c0;EC: Unknown

8. ATP:3-phospho-D-glycerate 1-phosphotransferase (PGK), EC 2.7.2.3
   ADP + 1,3-Bisphospho-D-glycerate <-> ATP + H+ + 3-Phosphoglycerate  (cytosol)
   Genes: CAETHG_RS08510
   Note: GENE_LIST: CAETHG_RS08510;Gene Name: CAETHG_RS08510;Enzyme Name: ATP:3-phospho-D-glycerate 1-phosphotransferase_c0;EC: Unknown

9. D-glyceraldehyde 3-phosphate:NADP+ oxidoreductase (rxn00779), EC 1.2.1.9
   2 H+ + NADPH + 3-Phosphoglycerate -> H2O + NADP + Glyceraldehyde3-phosphate  (cytosol)
   Note: GENE_LIST:;Gene Name:;Enzyme Name: D-glyceraldehyde 3-phosphate:NADP+ oxidoreductase;EC: Unknown Closed in the default model.

10. D-Fructose-1,6-bisphosphate D-glyceraldehyde-3-phosphate-lyase (FBA), EC 4.1.2.13
   D-fructose-1,6-bisphosphate <-> Glyceraldehyde3-phosphate + Glycerone-phosphate  (cytosol)
   Genes: CAETHG_RS11740 or CAETHG_RS10700
   Note: GENE_LIST: (CAETHG_RS11740) or (CAETHG_RS10700);Gene Name: (CAETHG_RS11740) or (CAETHG_RS10700);Enzyme Name: D-Fructose-1,6-bisphosphate D-glyceraldehyde-3-phosphate-lyase_c0;EC: Unknown

11. D-Glyceraldehyde-3-phosphate ketol-isomerase (TPI), EC 5.3.1.1
   Glyceraldehyde3-phosphate <-> Glycerone-phosphate  (cytosol)
   Genes: CAETHG_RS08505
   Note: GENE_LIST: CAETHG_RS08505;Gene Name: CAETHG_RS08505;Enzyme Name: D-Glyceraldehyde-3-phosphate ketol-isomerase_c0;EC: Unknown

12. D-Glyceraldehyde-3-phosphate:NAD+ oxidoreductase(phosphorylating) (GAPD), EC 1.2.1.12, 1.2.1.59
   NAD + Phosphate + Glyceraldehyde3-phosphate <-> NADH + 1,3-Bisphospho-D-glycerate  (cytosol)
   Genes: CAETHG_RS08515 or CAETHG_RS16815
   Note: GENE_LIST: (CAETHG_RS08515) or (CAETHG_RS16815);Gene Name: (CAETHG_RS08515) or (CAETHG_RS16815);Enzyme Name: D-Glyceraldehyde-3-phosphate:NAD+ oxidoreductase(phosphorylating)_c0;EC: Unknown

13. D-glyceraldehyde 3-phosphate:NAD+ oxidoreductase (rxn00779_mod), EC 1.2.1.9
   2 H+ + NADH + 3-Phosphoglycerate -> NAD + H2O + Glyceraldehyde3-phosphate  (cytosol)
   Note: GENE_LIST:;Gene Name:;Enzyme Name: D-glyceraldehyde 3-phosphate:NAD+ oxidoreductase;EC: Unknown Closed in the default model.

14. alpha-D-Glucose 1-phosphate 1,6-phosphomutase (rxn00704), EC 5.4.2.2, 5.4.2.5
   Glucose-1-phosphate <-> D-glucose-6-phosphate  (cytosol)
   Note: GENE_LIST:;Gene Name:;Enzyme Name: alpha-D-Glucose 1-phosphate 1,6-phosphomutase_c0;EC: Unknown

15. alpha-D-Glucose 6-phosphate ketol-isomerase (rxn01977), EC 5.1.3.15, 5.3.1.9
   D-glucose-6-phosphate <-> beta-D-Glucose 6-phosphate  (cytosol)
   Genes: CAETHG_RS07610
   Note: GENE_LIST: CAETHG_RS07610;Gene Name: CAETHG_RS07610;Enzyme Name: alpha-D-Glucose 6-phosphate ketol-isomerase_c0;EC: Unknown

16. beta-D-Glucose 6-phosphate ketol-isomerase (rxn02380), EC 5.3.1.9
   beta-D-Glucose 6-phosphate <-> D-fructose-6-phosphate  (cytosol)
   Genes: CAETHG_RS07610
   Note: GENE_LIST: CAETHG_RS07610;Gene Name: CAETHG_RS07610;Enzyme Name: beta-D-Glucose 6-phosphate ketol-isomerase_c0;EC: Unknown

17. ATP:D-fructose-6-phosphate 1-phosphotransferase (PFK), EC 2.7.1.11
   ATP + D-fructose-6-phosphate -> ADP + D-fructose-1,6-bisphosphate + H+  (cytosol)
   Genes: CAETHG_RS03075 or CAETHG_RS12015
   Note: GENE_LIST: (CAETHG_RS03075) or (CAETHG_RS12015);Gene Name: (CAETHG_RS03075) or (CAETHG_RS12015);Enzyme Name: ATP:D-fructose-6-phosphate 1-phosphotransferase_c0;EC: Unknown

18. D-Fructose-1,6-bisphosphate 1-phosphohydrolase (FBP), EC 3.1.3.11
   H2O + D-fructose-1,6-bisphosphate -> H+ + Phosphate + D-fructose-6-phosphate  (cytosol)
   Genes: CAETHG_RS04285
   Note: GENE_LIST: CAETHG_RS04285;Gene Name: CAETHG_RS04285;Enzyme Name: D-Fructose-1,6-bisphosphate 1-phosphohydrolase_c0;EC: Unknown

19. aldehyde dehydrogenase (rxn00506), EC 1.2.1.3, 1.2.1.5
   Acetaldehyde + NAD + H2O -> Acetate + 2 H+ + NADH  (cytosol)
   Genes: CAETHG_RS00440 or CAETHG_RS00490
   Note: GENE_LIST: (CAETHG_RS00440) or (CAETHG_RS00490);Gene Name: (CAETHG_RS00440) or (CAETHG_RS00490);Enzyme Name: aldehyde dehydrogenase;EC: Unknown Closed in the default model.

Genes: CAETHG_RS08495, CAETHG_RS11740, CAETHG_RS10700, CAETHG_RS03075, CAETHG_RS12015, CAETHG_RS19300, CAETHG_RS10960, CAETHG_RS07610, CAETHG_RS00590, CAETHG_RS01930, CAETHG_RS00595, CAETHG_RS08515, CAETHG_RS16815, CAETHG_RS17700, CAETHG_RS12040, CAETHG_RS07215, CAETHG_RS05150, CAETHG_RS18400, CAETHG_RS18395, CAETHG_RS04285, CAETHG_RS08500, CAETHG_RS14295, CAETHG_RS08510, CAETHG_RS08505, CAETHG_2440, CAETHG_RS12020, CAETHG_RS00440, CAETHG_RS00490